Phosphotransferase system (PTS) - Brachyspira pilosicoli B2904
KEGG pathway bpj02060
Organism: Brachyspira pilosicoli B2904 (Prokaryotes > Bacteria > Spirochaetota > Brachyspira)
Derived from the reference map by orthology, which does not show that the pathway is active here.
Class: Environmental Information Processing > Membrane transport

Interactions and regulation (reference wiring, genes placed by orthology):
  Key: -> activation, -| inhibition, => induced expression, =| repressed expression, --- binding, -+- dissociation, ..> indirect effect, -/- lost interaction, ... state change.
  ptsI/B2904_orf1094 [ptsI] -> B2904_orf1368 [ptsH]/B2904_orf2198 [ptsH]/B2904_orf2342 [ptsH] (phosphorylation)
  B2904_orf1368 [ptsH]/B2904_orf2198 [ptsH]/B2904_orf2342 [ptsH] -> B2904_orf1934 [crr]; B2904_orf985 [nagE]; the complex of B2904_orf859 [malX] + B2904_orf1934 [crr]; B2904_orf401 [scrA]; bglF; the complex of B2904_orf1591 [celB] group (B2904_orf1591 [celB], B2904_orf2338 [celB], B2904_orf2505 [celB], B2904_orf2506 [celB], B2904_orf2507 [celB]) + B2904_orf2340 [celA] + B2904_orf2335 [celC]; ptmCB; the complex of B2904_orf1023 [ulaA]/B2904_orf251 [ulaA]/B2904_orf256 [ulaA] + B2904_orf1026 [ulaC]/B2904_orf254 [ulaC] + B2904_orf1022 [ulaB] group (B2904_orf1022 [ulaB], B2904_orf1805 [ulaB], B2904_orf250 [ulaB], B2904_orf255 [ulaB]); ptsG/B2904_orf1687 [ptsG] (phosphorylation)
  B2904_orf1934 [crr] is linked to D-Glucose 6-phosphate (relation type not given)
  ptsG/B2904_orf1687 [ptsG] is linked to D-Glucose 6-phosphate (relation type not given)
  B2904_orf985 [nagE] is linked to N-Acetyl-D-glucosamine 6-phosphate (relation type not given)
  The complex of B2904_orf859 [malX] + B2904_orf1934 [crr] is linked to Maltose 6'-phosphate/D-Glucose 6-phosphate (relation type not given)
  bglF is linked to Arbutin 6-phosphate/Salicin 6-phosphate (relation type not given)
  B2904_orf401 [scrA] is linked to Sucrose 6-phosphate (relation type not given)
  B2904_orf1934 [crr] is linked to Arbutin 6-phosphate/Salicin 6-phosphate/6-Phospho-beta-D-glucosyl-(1,4)-D-glucose (relation type not given)
  B2904_orf1934 [crr] is linked to N-Acetylmuramic acid 6-phosphate (relation type not given)
  B2904_orf1934 [crr] is linked to alpha,alpha'-Trehalose 6-phosphate (relation type not given)
  ptmCB is linked to D-Mannitol 1-phosphate (relation type not given)
  The complex of B2904_orf1023 [ulaA]/B2904_orf251 [ulaA]/B2904_orf256 [ulaA] + B2904_orf1026 [ulaC]/B2904_orf254 [ulaC] + B2904_orf1022 [ulaB] group is linked to L-Ascorbate 6-phosphate (relation type not given)
  The complex of B2904_orf1591 [celB] group + B2904_orf2340 [celA] + B2904_orf2335 [celC] is linked to N,N'-Diacetylchitobiose 6'-phosphate/6-Phospho-beta-D-glucosyl-(1,4)-D-glucose (relation type not given)
  B2904_orf1368 [ptsH]/B2904_orf2198 [ptsH]/B2904_orf2342 [ptsH] -> fruA/B2904_orf264 [fruB] (phosphorylation)
  D-Glucose is linked to B2904_orf1934 [crr] (relation type not given)
  N-Acetyl-D-glucosamine is linked to B2904_orf985 [nagE] (relation type not given)
  Maltose/D-Glucose is linked to the complex of B2904_orf859 [malX] + B2904_orf1934 [crr] (relation type not given)
  D-Glucose/D-Glucoside is linked to ptsG/B2904_orf1687 [ptsG] (relation type not given)
  Sucrose is linked to B2904_orf401 [scrA] (relation type not given)
  Arbutin/Salicin is linked to bglF (relation type not given)
  Arbutin/Salicin/Cellobiose is linked to B2904_orf1934 [crr] (relation type not given)
  Nitrogen is linked to ptsN/B2904_orf2371 [ptsN] (relation type not given)
  alpha,alpha-Trehalose is linked to B2904_orf1934 [crr] (relation type not given)
  N-Acetylmuramate is linked to B2904_orf1934 [crr] (relation type not given)
  Mannitol is linked to ptmCB (relation type not given)
  Ascorbate is linked to the complex of B2904_orf1023 [ulaA]/B2904_orf251 [ulaA]/B2904_orf256 [ulaA] + B2904_orf1026 [ulaC]/B2904_orf254 [ulaC] + B2904_orf1022 [ulaB] group (relation type not given)
  Cellobiose/Chitobiose is linked to the complex of B2904_orf1591 [celB] group + B2904_orf2340 [celA] + B2904_orf2335 [celC] (relation type not given)

Genes:
  B2904_orf1094: phosphoenolpyruvate-protein phosphotransferase [K08483; EC 2.7.3.9]
  ptsI (B2904_orf2199): phosphoenolpyruvate protein phosphotransferase [K08483; EC 2.7.3.9]
  B2904_orf1368: phosphocarrier protein HPr [K02784]
  B2904_orf2198: phosphocarrier protein HPr [K02784]
  B2904_orf2342: PTS system phosphocarrier protein HPr [K02784]
  B2904_orf1687: PTS system, glucose-like IIB subunint [K20118; EC 2.7.1.199]
  ptsG (B2904_orf782): PTS system glucose subfamily transporter subunit IIA [K20118; EC 2.7.1.199]
  B2904_orf1934: PTS-dependent enzyme II [K02777; EC 2.7.1.-]
  B2904_orf985: PTS system, N-acetylglucosamine-specific IIBC subunit [K02804; EC 2.7.1.193]
  B2904_orf859: PTS system, maltose and glucose-specific IIBC component [K02791; EC 2.7.1.199, 2.7.1.208]
  B2904_orf401: PTS system transporter subunit IIABC [K02810; EC 2.7.1.211]
  bglF (B2904_orf317): bglF [K02757; EC 2.7.1.-]
  B2904_orf1558: PTS system arbutin-like transporter subunit IIC [K02750; EC 2.7.1.208, 2.7.1.-]
  ptmCB (B2904_orf2447): PTS system D-mannitol-specific IIA, IIB, IIC components Fru family [K02800; EC 2.7.1.197]
  B2904_orf2335: PTS system transporter subunit IIA [K02759; EC 2.7.1.196, 2.7.1.205]
  B2904_orf2340: phosphotransferase system lactose/cellobiose-specific IIB subunit [K02760; EC 2.7.1.196, 2.7.1.205]
  B2904_orf1591: PTS system diacetylchitobiose-specific transporter subunit EIIC [K02761]
  B2904_orf2338: PTS system cellobiose-specific transporter subunit IIC CelB [K02761]
  B2904_orf2505: PTS system cellobiose-specific transporter subunit IIC [K02761]
  B2904_orf2506: PTS system, cellobiose-specific IIC subunit [K02761]
  B2904_orf2507: PTS system, cellobiose-specific IIC subunit [K02761]
  B2904_orf1026: putative PTS IIA-like nitrogen-regulatory protein PtsN [K02821; EC 2.7.1.194]
  B2904_orf254: putative PTS IIA-like nitrogen-regulatory protein PtsN [K02821; EC 2.7.1.194]
  B2904_orf1022: phosphotransferase system lactose/cellobiose-specific IIB subunit [K02822; EC 2.7.1.194]
  B2904_orf1805: PTS system galactitol-specific transporter subunit IIB [K02822; EC 2.7.1.194]
  B2904_orf250: PTS system lactose/cellobiose-specific transporter subunit IIB SgaB [K02822; EC 2.7.1.194]
  B2904_orf255: PTS system lactose/cellobiose-specific transporter subunit IIB [K02822; EC 2.7.1.194]
  B2904_orf1023: ulaA, sgaT [K03475]
  B2904_orf251: PTS system ascorbate-specific transporter subunit IIC [K03475]
  B2904_orf256: PTS system ascorbate-specific transporter subunit IIC [K03475]
  fruA (B2904_orf263): phosphotransferase system enzyme IIBC [K02770; EC 2.7.1.202]
  B2904_orf264: phosphotransferase system enzyme IIA [K02768; EC 2.7.1.202]
  ptsN (B2904_orf2064): PTS system mannitol/fructose-specific transporter subunit IIA domain-containing protein [K02806; EC 2.7.1.-]
  B2904_orf2371: PTS system fructose subfamily transporter subunit IIC [K02806; EC 2.7.1.-]
